A KEGG organism pathway
Organism: Burkholderia thailandensis E444 (Prokaryotes > Bacteria > Betaproteobacteria > Burkholderia)
Derived from the reference map by orthology, which does not show that the pathway is active here.

Reaction sequence 1
(1) L-Valine <=> 3-Methyl-2-oxobutanoic acid. L-Valine + 2-Oxoglutarate <=> 3-Methyl-2-oxobutanoic acid + L-Glutamate (R01214, EC 2.6.1.42). Catalysed by branched-chain amino acid aminotransferase: ilvE (BTJ_1766), ilvE (BTJ_4893).
(2) 3-Methyl-2-oxobutanoic acid => 2-Dehydropantoate. 5,10-Methylenetetrahydrofolate + 3-Methyl-2-oxobutanoic acid + H2O <=> Tetrahydrofolate + 2-Dehydropantoate (R01226, EC 2.1.2.11). Catalysed by 3-methyl-2-oxobutanoate hydroxymethyltransferase: panB (BTJ_3072).
(3) 2-Dehydropantoate <=> (R)-Pantoate. (R)-Pantoate + NADP+ <=> 2-Dehydropantoate + NADPH + H+ (R02472, EC 1.1.1.169). Catalysed by 2-dehydropantoate 2-reductase: BTJ_556, BTJ_1715, BTJ_1673.
(4) New starting compound: L-Aspartate => beta-Alanine. L-Aspartate <=> beta-Alanine + CO2 (R00489, EC 4.1.1.11). Catalysed by aspartate 1-decarboxylase: panD (BTJ_1576).
(5) (R)-Pantoate + beta-Alanine => Pantothenate. ATP + (R)-Pantoate + beta-Alanine <=> AMP + Diphosphate + Pantothenate (R02473, EC 6.3.2.1). Catalysed by pantoate--beta-alanine ligase: panC (BTJ_1575).

Reaction sequence 2
(1) Pantothenate => D-4'-Phosphopantothenate. ATP + Pantothenate <=> ADP + D-4'-Phosphopantothenate (R03018, EC 2.7.1.33). Catalysed by type III pantothenate kinase: coaX (BTJ_2095).
(2) D-4'-Phosphopantothenate => (R)-4'-Phosphopantothenoyl-L-cysteine. CTP + D-4'-Phosphopantothenate + L-Cysteine <=> CMP + Diphosphate + (R)-4'-Phosphopantothenoyl-L-cysteine (R04231, EC 6.3.2.5). Catalysed by phosphopantothenoylcysteine decarboxylase / phosphopantothenate---cysteine ligase: coaBC (BTJ_1653).
(3) (R)-4'-Phosphopantothenoyl-L-cysteine => Pantetheine 4'-phosphate. (R)-4'-Phosphopantothenoyl-L-cysteine <=> Pantetheine 4'-phosphate + CO2 (R03269, EC 4.1.1.36). Catalysed by phosphopantothenoylcysteine decarboxylase / phosphopantothenate---cysteine ligase: coaBC.
(4) Pantetheine 4'-phosphate <=> Dephospho-CoA. ATP + Pantetheine 4'-phosphate <=> Diphosphate + Dephospho-CoA (R03035, EC 2.7.7.3). Catalysed by pantetheine-phosphate adenylyltransferase: coaD (BTJ_1996).
(5) Dephospho-CoA => CoA. ATP + Dephospho-CoA <=> ADP + CoA (R00130, EC 2.7.1.24). Catalysed by dephospho-CoA kinase: coaE (BTJ_2900).

Further reactions
- 3-Aminopropanal => beta-Alanine. 3-Aminopropanal + NAD+ + H2O <=> beta-Alanine + NADH + H+ (R00904, EC 1.2.1.3). Catalysed by aldehyde dehydrogenase (NAD+): BTJ_1546, BTJ_707.
- CoA + Apo-[acyl-carrier protein] => Acyl-carrier protein + Adenosine 3',5'-bisphosphate. CoA + Apo-[acyl-carrier protein] <=> Adenosine 3',5'-bisphosphate + Acyl-carrier protein (R01625, EC 2.7.8.7, 2.7.8.-). Catalysed by holo-[acyl-carrier protein] synthase: acpS (BTJ_130); 4'-phosphopantetheinyl transferase: BTJ_4238, BTJ_217, BTJ_3591.
- Pyruvate => (S)-2-Acetolactate. (S)-2-Acetolactate + CO2 <=> 2 Pyruvate (R00226, EC 2.2.1.6). Catalysed by acetolactate synthase I/II/III large subunit: BTJ_2513, BTJ_4820, ilvB (BTJ_1363), BTJ_3414, BTJ_3904; acetolactate synthase I/III small subunit: ilvN (BTJ_1362).
- (S)-2-Acetolactate => (R)-2,3-Dihydroxy-3-methylbutanoate. (R)-2,3-Dihydroxy-3-methylbutanoate + NADP+ <=> (S)-2-Acetolactate + NADPH + H+ (R04439, EC 1.1.1.86). Catalysed by ketol-acid reductoisomerase: ilvC (BTJ_1361), BTJ_4031.
- (R)-2,3-Dihydroxy-3-methylbutanoate => 3-Methyl-2-oxobutanoic acid. (R)-2,3-Dihydroxy-3-methylbutanoate <=> 3-Methyl-2-oxobutanoic acid + H2O (R04441, EC 4.2.1.9). Catalysed by dihydroxy-acid dehydratase: ilvD (BTJ_1596).
- 3-Ureidopropionate => beta-Alanine. 3-Ureidopropionate + H2O <=> beta-Alanine + CO2 + Ammonia (R00905, EC 3.5.1.6). Catalysed by beta-ureidopropionase / N-carbamoyl-L-amino-acid hydrolase: BTJ_3459.
- Pantetheine => Pantetheine 4'-phosphate. ATP + Pantetheine <=> ADP + Pantetheine 4'-phosphate (R02971, EC 2.7.1.33). Catalysed by type III pantothenate kinase: coaX.
- N-((R)-Pantothenoyl)-L-cysteine => (R)-4'-Phosphopantothenoyl-L-cysteine. ATP + N-((R)-Pantothenoyl)-L-cysteine <=> ADP + (R)-4'-Phosphopantothenoyl-L-cysteine (R04391, EC 2.7.1.33). Catalysed by type III pantothenate kinase: coaX.

The pathway described above: Pantothenate and CoA biosynthesis - Burkholderia thailandensis E444
KEGG pathway btj00770
Class: Metabolism > Metabolism of cofactors and vitamins

Modules complete in this genome
- Valine/isoleucine biosynthesis, pyruvate => valine / 2-oxobutanoate => isoleucine (M00019)
- Pantothenate biosynthesis, valine/L-aspartate => pantothenate (M00119)
- Coenzyme A biosynthesis, pantothenate => CoA (M00120)
